DNA replication - Marinobacter sp. LQ44
KEGG pathway mlq03030
Organism: Marinobacter sp. LQ44 (Prokaryotes > Bacteria > other Gammaproteobacteria > Marinobacter)
Projected from a reference pathway through KEGG orthologs, so not all of it need apply to this organism.
Class: Genetic Information Processing > Replication and repair

[Genes]
* ASQ50_00780: DNA polymerase III subunit epsilon [K02342; EC 2.7.7.7]
* ASQ50_03580: DNA polymerase III subunit epsilon [K02342; EC 2.7.7.7]
* ASQ50_09800: DNA polymerase III subunit epsilon [K02342; EC 2.7.7.7]
* ASQ50_03505: DNA polymerase III subunit alpha [K02337; EC 2.7.7.7]
* ASQ50_00375: DNA polymerase III subunit gamma/tau [K02343; EC 2.7.7.7]
* ASQ50_00570: DNA polymerase III subunit delta' [K02341; EC 2.7.7.7]
* ASQ50_05020: DNA polymerase III subunit delta [K02340; EC 2.7.7.7]
* ASQ50_03285: DNA polymerase III subunit chi [K02339; EC 2.7.7.7]
* ASQ50_10825: DNA polymerase III subunit beta [K02338; EC 2.7.7.7]
* ASQ50_16030: replicative DNA helicase [K02314; EC 5.6.2.3]
* ASQ50_14285: DNA primase [K02316; EC 2.7.7.101]
* ASQ50_14775: single-stranded DNA-binding protein [K03111]
* rnhA (ASQ50_00775): ribonuclease HI [K03469; EC 3.1.26.4]
* rnhB (ASQ50_03915): ribonuclease HII [K03470; EC 3.1.26.4]
* ASQ50_13935: DNA polymerase I [K02335; EC 2.7.7.7]
* ligA (ASQ50_02170): DNA ligase (NAD(+)) LigA [K01972; EC 6.5.1.2]
